Nucleotide Salvage Pathway in an organism or community that the file does not name
Subsystem of 154 (SBRG/bigg_models), a genome-scale metabolic model of an organism or community that the file does not name. It holds 141 reactions and 78 genes.

reaction | equation | compartment | EC | gene rule | PMID
2',3'-cyclic-nucleotide phosphodiesterase (UMP) (periplasm) | H2O + 2',3'-Cyclic UMP -> H+ + 3'-UMP | periplasm | 3.1.4.16 | G2583_5043 | -
3'-nucleotidase (UMP) (periplasm) | H2O + 3'-UMP -> Uridine + Phosphate | periplasm | 3.1.3.6 | G2583_5043 | -
2',3'-cyclic-nucleotide phosphodiesterase (CMP) (periplasm) | H2O + 2',3'-Cyclic CMP -> H+ + 3'-cmp | periplasm | 3.1.4.16 | G2583_5043 | -
3'-nucleotidase (CMP) (periplasm) | 3'-cmp + H2O -> Cytidine + Phosphate | periplasm | 3.1.3.6 | G2583_5043 | -
2',3'-cyclic-nucleotide phosphodiesterase (AMP) (periplasm) | 2',3'-Cyclic AMP + H2O -> 3'-AMP + H+ | periplasm | 3.1.4.16 | G2583_5043 | -
3'-nucleotidase (AMP) (periplasm) | H2O + 3'-AMP -> Adenosine + Phosphate | periplasm | 3.1.3.6 | G2583_5043 | -
2',3'-cyclic-nucleotide phosphodiesterase (GMP) (periplasm) | H2O + 2',3'-Cyclic GMP -> H+ + 3'-GMP | periplasm | 3.1.4.16 | G2583_5043 | -
3'-nucleotidase (GMP) (periplasm) | H2O + 3'-GMP -> Phosphate + Guanosine | periplasm | 3.1.3.6 | G2583_5043 | -
Adenylate kinase | AMP + ATP <-> 2 ADP | cytosol | 2.7.4.3 | G2583_0586 | -
Adentylate kinase (GTP) | AMP + GTP <-> GDP + ADP | cytosol | 2.7.4.10, 2.7.4.4 | G2583_0586 | -
Adenylate cyclase | ATP -> Diphosphate + cAMP | cytosol | 4.6.1.1 | G2583_4602 | -
3',5'-cyclic-nucleotide phosphodiesterase | H2O + cAMP -> AMP + H+ | cytosol | 3.1.4.17, 3.1.4.53 | G2583_1852 | -
ADPribose diphosphatase | H2O + ADPribose -> 2 H+ + alpha-D-Ribose 5-phosphate + AMP | cytosol | 3.6.1.13 | G2583_4093 or G2583_3760 | -
AMP nucleosidase | H2O + AMP -> Adenine + alpha-D-Ribose 5-phosphate | cytosol | 3.2.2.4 | G2583_2491 | -
Adenine deaminase | H2O + H+ + Adenine -> Ammonium + Hypoxanthine | cytosol | 3.5.4.2 | G2583_4456 | -
Hypoxanthine dehydrogenase | H2O + Nicotinamide adenine dinucleotide + Hypoxanthine -> Xanthine + H+ + Nicotinamide adenine dinucleotide - reduced | cytosol | 1.17.1.4 | G2583_3520 and G2583_3521 and G2583_3522 | -
Xanthine dehydrogenase | H2O + Xanthine + Nicotinamide adenine dinucleotide -> Urate + Nicotinamide adenine dinucleotide - reduced + H+ | cytosol | 1.17.1.4 | G2583_3520 and G2583_3521 and G2583_3522 | -
Xanthine phosphoribosyltransferase | Xanthine + 5-Phospho-alpha-D-ribose 1-diphosphate -> Xanthosine 5'-phosphate + Diphosphate | cytosol | 2.4.2.22, 2.4.2.8 | G2583_0274 | -
5'-nucleotidase (XMP) | H2O + Xanthosine 5'-phosphate -> Phosphate + Xanthosine | cytosol | 3.1.3.5 | G2583_3392 | -
Xanthosine hydrolase | H2O + Xanthosine -> Xanthine + D-Ribose | cytosol | 3.2.2.1 | G2583_0031 | -
Purine-nucleoside phosphorylase (Xanthosine) | Xanthosine + Phosphate <-> Xanthine + alpha-D-Ribose 1-phosphate | cytosol | 2.4.2.-, 2.4.2.1 | xapA | -
Purine-nucleoside phosphorylase (Adenosine) | Adenosine + Phosphate <-> alpha-D-Ribose 1-phosphate + Adenine | cytosol | 2.4.2.1 | G2583_5244 | -
Adenine phosphoribosyltransferase | Adenine + 5-Phospho-alpha-D-ribose 1-diphosphate -> AMP + Diphosphate | cytosol | 2.4.2.7, 2.4.2.8 | G2583_0581 | -
Purine-nucleoside phosphorylase (Deoxyadenosine) | Deoxyadenosine + Phosphate <-> Adenine + 2-Deoxy-D-ribose 1-phosphate | cytosol | 2.4.2.1 | G2583_5244 | -
Deoxyuridine phosphorylase | Phosphate + Deoxyuridine <-> 2-Deoxy-D-ribose 1-phosphate + Uracil | cytosol | 2.4.2.1, 2.4.2.2, 2.4.2.3 | G2583_5242 or G2583_5244 | -
Purine-nucleoside phosphorylase (Deoxyguanosine) | Phosphate + Deoxyguanosine <-> Guanine + 2-Deoxy-D-ribose 1-phosphate | cytosol | 2.4.2.1, 2.4.2.4 | G2583_5244 | -
Purine-nucleoside phosphorylase (Deoxyinosine) | Phosphate + Deoxyinosine <-> 2-Deoxy-D-ribose 1-phosphate + Hypoxanthine | cytosol | 2.4.2.1, 2.4.2.4 | G2583_5244 | -
Thymidine phosphorylase | Phosphate + Thymidine <-> Thymine + 2-Deoxy-D-ribose 1-phosphate | cytosol | 2.4.2.2, 2.4.2.4 | G2583_5242 | -
Hypoxanthine phosphoribosyltransferase (Hypoxanthine) | Hypoxanthine + 5-Phospho-alpha-D-ribose 1-diphosphate -> IMP + Diphosphate | cytosol | 2.4.2.8 | G2583_0274 or G2583_0129 | -
5'-nucleotidase (IMP) | H2O + IMP -> Phosphate + Inosine | cytosol | 3.1.3.5, 3.1.3.99 | G2583_3392 | -
Inosine hydrolase | H2O + Inosine -> Hypoxanthine + D-Ribose | cytosol | 3.2.2.1, 3.2.2.2, 3.2.2.8 | G2583_0031 | -
Purine-nucleoside phosphorylase (Inosine) | Inosine + Phosphate <-> Hypoxanthine + alpha-D-Ribose 1-phosphate | cytosol | 2.4.2.1, 2.4.2.15 | G2583_5244 | -
Purine-nucleoside phosphorylase (Guanosine) | Guanosine + Phosphate <-> Guanine + alpha-D-Ribose 1-phosphate | cytosol | 2.4.2.1, 2.4.2.15 | G2583_5244 | -
Guanine deaminase | H2O + H+ + Guanine -> Xanthine + Ammonium | cytosol | 3.5.4.3 | G2583_3537 | -
Guanine phosphoribosyltransferase | Guanine + 5-Phospho-alpha-D-ribose 1-diphosphate -> Diphosphate + GMP | cytosol | 2.4.2.22, 2.4.2.7, 2.4.2.8 | G2583_0274 or G2583_0129 | -
Guanylate kinase (GMP:ATP) | GMP + ATP <-> GDP + ADP | cytosol | 2.7.4.8 | G2583_4384 | -
5'-nucleotidase (GMP) | H2O + GMP -> Phosphate + Guanosine | cytosol | 3.1.3.5 | G2583_3392 | -
Guanosine kinase | ATP + Guanosine -> ADP + H+ + GMP | cytosol | 2.7.1.73 | G2583_0589 | -
Pyrimidine-nucleoside phosphorylase (uracil) | Phosphate + Uridine <-> Uracil + alpha-D-Ribose 1-phosphate | cytosol | 2.4.2.2, 2.4.2.3 | G2583_4631 | -
Dihydrouracil dehydrogenase (NAD) | Nicotinamide adenine dinucleotide + 5,6-dihydrouracil <-> Uracil + H+ + Nicotinamide adenine dinucleotide - reduced | cytosol | 1.3.1.1 | G2583_2690 and G2583_2689 | -
Pyrimidine oxygenase | Uracil + H+ + O2 + Nicotinamide adenine dinucleotide - reduced -> Nicotinamide adenine dinucleotide + Ureidoacrylate peracid | cytosol | - | G2583_1245 and G2583_1240 | -
Peroxyureidoacrylate hydrolase | H2O + Ureidoacrylate peracid -> Peroxyaminoacrylate + H+ + Carbamate | cytosol | 3.5.1.110 | G2583_1244 | -
Carbamate deaminase | 2 H+ + Carbamate -> CO2 + Ammonium | cytosol | 3.5.1.110, 4.2.1.104 | none (spontaneous) | -
Peroxyaminoacrylate reductase | Peroxyaminoacrylate + Nicotinamide adenine dinucleotide - reduced -> H2O + Nicotinamide adenine dinucleotide + 3-Aminoacrylate | cytosol | - | G2583_1243 | -
3-aminoacrylate hydrolase | H2O + 3-Aminoacrylate + H+ -> Ammonium + Malonate semialdehyde | cytosol | 3.5.1.- | G2583_1242 | -
Malonic semialdehyde reductase | H+ + Nicotinamide adenine dinucleotide phosphate - reduced + Malonate semialdehyde -> 3-Hydroxypropanoate + Nicotinamide adenine dinucleotide phosphate | cytosol | 1.1.1.-, 1.1.1.298 | G2583_1241 or G2583_1906 | -
Uracil phosphoribosyltransferase | 5-Phospho-alpha-D-ribose 1-diphosphate + Uracil -> UMP + Diphosphate | cytosol | 2.4.2.9 | G2583_3021 | -
5'-nucleotidase (UMP) | UMP + H2O -> Phosphate + Uridine | cytosol | 3.1.3.5 | G2583_3392 or G2583_5175 | -
Uridine kinase (GTP:Uridine) | GTP + Uridine -> UMP + H+ + GDP | cytosol | 2.7.1.48 | G2583_2591 | -
UMP kinase | ATP + UMP <-> ADP + UDP | cytosol | 2.7.4.14, 2.7.4.22, 2.7.4.4 | G2583_1145 or G2583_0174 | -
Insosine kinase | ATP + Inosine -> ADP + H+ + IMP | cytosol | 2.7.1.73 | G2583_0589 | -
Ap4A synthetase | 2 ATP + H+ -> Diphosphate + P1,P4-Bis(5'-adenosyl) tetraphosphate | cytosol | 2.7.7 | G2583_3543 | -
Ap4A hydrolase | H2O + P1,P4-Bis(5'-adenosyl) tetraphosphate -> 2 ADP + 2 H+ | cytosol | 3.6.1.41 | G2583_0053 | -
Ap5A hydrolase | H2O + P1,P5-Bis(5'-adenosyl) pentaphosphate -> ATP + 2 H+ + ADP | cytosol | 3.6.1.61 | G2583_0053 | -
ATP amine hydrolysis (spontaneous) | ATP + H2O + H+ -> ITP + Ammonium | cytosol | 3.5.4.17, 3.5.4.18 | none (spontaneous) | -
Adentylate kinase (ITP) | ITP + AMP <-> IDP + ADP | cytosol | - | G2583_0586 | -
Nucleoside-triphosphatase (ITP) | H2O + ITP -> Phosphate + H+ + IDP | cytosol | 3.6.1, 3.6.1.5 | G2583_4988 or G2583_5253 | -
Nucleoside triphosphate pyrophosphorylase (itp) | H2O + ITP -> Diphosphate + IMP + H+ | cytosol | 3.6.1.-, 3.6.1.8, 3.6.1.9 | G2583_3613 | -
CMP nucleosidase | H2O + CMP -> Cytosine + alpha-D-Ribose 5-phosphate | cytosol | 3.2.2.10 | - | -
Cytosine deaminase | H2O + Cytosine + H+ -> Ammonium + Uracil | cytosol | 3.5.4.1 | G2583_0448 | -
Cytidylate kinase (CMP) | ATP + CMP <-> ADP + CDP | cytosol | 2.7.4.14, 2.7.4.25 | G2583_1145 | -
Nucleoside-diphosphate kinase (ATP:CDP) | CDP + ATP <-> CTP + ADP | cytosol | 2.7.4.6 | G2583_3043 or G2583_0586 | -
Nucleoside-triphosphatase (CTP) | H2O + CTP -> Phosphate + H+ + CDP | cytosol | 3.6.1.15, 3.6.1.5 | G2583_4988 | -
Ribonucleoside-diphosphate reductase (CDP) | CDP + Reduced thioredoxin -> H2O + dCDP + Oxidized thioredoxin | cytosol | 1.17.4.1 | ((G2583_2772 and G2583_2773) and G2583_4574) or ((G2583_2772 and G2583_2773) and G2583_3165) | -
Cytidylate kinase (dCMP) | ATP + dCMP <-> dCDP + ADP | cytosol | 2.7.4.13, 2.7.4.14, 2.7.4.25 | G2583_1145 | -
Nucleoside-diphosphate kinase (ATP:dCDP) | ATP + dCDP <-> dCTP + ADP | cytosol | 2.7.4.6 | G2583_0586 or G2583_3043 | -
DCTP deaminase | H2O + H+ + dCTP -> dUTP + Ammonium | cytosol | 3.5.4.13 | G2583_2590 | -
DUTP diphosphatase | H2O + dUTP -> dUMP + Diphosphate + H+ | cytosol | 3.6.1.-, 3.6.1.23, 3.6.1.9 | G2583_4376 or G2583_2791 | -
5'-nucleotidase (dUMP) | H2O + dUMP -> Phosphate + Deoxyuridine | cytosol | 3.1.3.5, 3.1.3.89 | G2583_2828 or G2583_3392 or G2583_5175 | -
Deoxyuridine kinase (ATP:Deoxyuridine) | ATP + Deoxyuridine -> ADP + dUMP + H+ | cytosol | 2.7.1.145, 2.7.1.21 | G2583_1512 | -
Thymidylate synthase | 5,10-Methylenetetrahydrofolate + dUMP -> 7,8-Dihydrofolate + dTMP | cytosol | 2.1.1.45 | G2583_3481 | -
DTMP kinase | ATP + dTMP <-> dTDP + ADP | cytosol | 2.7.4.12, 2.7.4.13, 2.7.4.9 | G2583_1358 | -
Nucleoside-diphosphate kinase (ATP:dTDP) | ATP + dTDP <-> dTTP + ADP | cytosol | 2.7.4.6 | G2583_0586 or G2583_3043 | -
Nucleoside triphosphate pyrophosphorylase (dttp) | H2O + dTTP -> Diphosphate + H+ + dTMP | cytosol | 3.6.1.19, 3.6.1.9 | G2583_3433 or G2583_2791 | -
5'-nucleotidase (dTMP) | dTMP + H2O -> Phosphate + Thymidine | cytosol | 3.1.3.35, 3.1.3.5, 3.1.3.89 | G2583_2828 or G2583_3392 or G2583_5175 | -
Thymidine kinase (ATP:thymidine) | ATP + Thymidine -> ADP + dTMP + H+ | cytosol | 2.7.1.145, 2.7.1.21 | G2583_1512 | -
Uridylate kinase (dUMP) | ATP + dUMP <-> ADP + dUDP | cytosol | 2.7.4.13, 2.7.4.4, 2.7.4.9 | G2583_0174 | -
Nucleoside-diphosphate kinase (ATP:dUDP) | ATP + dUDP <-> ADP + dUTP | cytosol | 2.7.4.6 | G2583_3043 or G2583_0586 | -
Nucleoside triphosphate pyrophosphorylase (dctp) | dCTP + H2O -> H+ + Diphosphate + dCMP | cytosol | 3.6.1.12, 3.6.1.65, 3.6.1.9 | G2583_3433 or G2583_2791 or G2583_2205 | -
5'-nucleotidase (dCMP) | H2O + dCMP -> Phosphate + Deoxycytidine | cytosol | 3.1.3.5, 3.1.3.89 | G2583_3392 or G2583_2828 | -
Deoxycytidine deaminase | H2O + Deoxycytidine + H+ -> Ammonium + Deoxyuridine | cytosol | 3.5.4.5 | G2583_2686 | -
Ribonucleoside-diphosphate reductase (CDP) (glutaredoxin) | glutaredoxin (reduced) + CDP -> H2O + dCDP + glutaredoxin (oxidized) | cytosol | - | (G2583_1080 and (G2583_3323 and G2583_3324)) or (G2583_4349 and (G2583_3323 and G2583_3324)) or (G2583_2049 and (G2583_3323 and G2583_3324)) or (G2583_1323 and (G2583_3323 and G2583_3324)) | -
Nucleoside triphosphate pyrophosphorylase (ctp) | H2O + CTP -> Diphosphate + CMP + H+ | cytosol | 3.6.1.65, 3.6.1.8, 3.6.1.9 | G2583_2205 or G2583_3433 | -
Ribonucleoside-triphosphate reductase (CTP) (flavodoxin) | 2 H+ + 2 Flavodoxin reduced + CTP -> H2O + dCTP + 2 flavodoxin semi oxidized | cytosol | - | (G2583_0845 and G2583_4729 and G2583_5067 and G2583_5066) or (G2583_3548 and G2583_4729 and G2583_5067 and G2583_5066) or (G2583_0845 and G2583_5067) or (G2583_3548 and G2583_5067) | -
Gp4G hydrolase | H2O + P1,P4-Bis(5'-guanosyl) tetraphosphate -> 2 H+ + 2 GDP | cytosol | - | G2583_0053 | -
GTP amine hydrolysis (spontaneous) | H2O + GTP + H+ -> Ammonium + XTP | cytosol | - | none (spontaneous) | -
Nucleoside-triphosphatase (XTP) | H2O + XTP -> Phosphate + H+ + XDP | cytosol | 3.6.1 | G2583_5253 | -
Nucleoside triphosphate pyrophosphorylase (xtp) | H2O + XTP -> H+ + Diphosphate + Xanthosine 5'-phosphate | cytosol | 3.6.1.-, 3.6.1.66 | G2583_3613 | -
Guanylate cyclase | GTP -> Diphosphate + 3',5'-Cyclic GMP | cytosol | 4.6.1.1, 4.6.1.2 | - | -
3',5'-cyclic-nucleotide phosphodiesterase | 3',5'-Cyclic GMP + H2O -> H+ + GMP | cytosol | 3.1.4.17, 3.1.4.35 | G2583_1852 | -
Nucleoside-diphosphate kinase (ATP:GDP) | ATP + GDP <-> ADP + GTP | cytosol | 2.7.4.6 | G2583_0586 or G2583_3043 | -
Nucleoside-diphosphate kinase (ATP:UDP) | ATP + UDP <-> UTP + ADP | cytosol | 2.7.4.6 | G2583_0586 or G2583_3043 | -
Nucleoside triphosphate pyrophosphorylase (utp) | H2O + UTP -> UMP + Diphosphate + H+ | cytosol | 3.6.1.8, 3.6.1.9 | G2583_3433 | -
Ribonucleoside-triphosphate reductase (UTP) (flavodoxin) | UTP + 2 H+ + 2 Flavodoxin reduced -> H2O + dUTP + 2 flavodoxin semi oxidized | cytosol | - | (G2583_0845 and G2583_4729 and G2583_5067 and G2583_5066) or (G2583_3548 and G2583_4729 and G2583_5067 and G2583_5066) or (G2583_0845 and G2583_5067) or (G2583_3548 and G2583_5067) | -
Nicotinate-nucleotide adenylyltransferase | ATP + Nicotinate D-ribonucleotide + H+ <-> Diphosphate + Deamino-NAD+ | cytosol | 2.7.7.1, 2.7.7.18 | G2583_0802 | -
5'-nucleotidase (XMP) | H2O + Xanthosine 5'-phosphate -> Phosphate + Xanthosine | periplasm | 3.1.3.5 | G2583_0592 or G2583_4880 | -
5'-nucleotidase (IMP) | IMP + H2O -> Phosphate + Inosine | periplasm | 3.1.3.5, 3.1.3.99 | G2583_0592 or G2583_4880 | -
5'-nucleotidase (dIMP) (periplasm) | dIMP + H2O -> Phosphate + Deoxyinosine | periplasm | - | G2583_0592 or G2583_4880 | -
5'-nucleotidase (dUMP) | dUMP + H2O -> Phosphate + Deoxyuridine | periplasm | 3.1.3.5, 3.1.3.89 | G2583_0592 or G2583_4880 | -
5'-nucleotidase (UMP) | UMP + H2O -> Uridine + Phosphate | periplasm | 3.1.3.5 | G2583_0592 or G2583_4880 | -
5'-nucleotidase (dCMP) | H2O + dCMP -> Phosphate + Deoxycytidine | periplasm | 3.1.3.5, 3.1.3.89 | G2583_0592 or G2583_4880 | -
5'-nucleotidase (CMP) | H2O + CMP -> Phosphate + Cytidine | cytosol | 3.1.3.5, 3.1.3.91 | G2583_3392 | -
Cytidine deaminase | H2O + H+ + Cytidine -> Uridine + Ammonium | cytosol | 3.5.4.5 | G2583_2686 | -
Cytidine kinase (GTP) | GTP + Cytidine -> H+ + CMP + GDP | cytosol | 2.7.1.213, 2.7.1.48 | G2583_2591 | -
5'-nucleotidase (CMP) | H2O + CMP -> Cytidine + Phosphate | periplasm | 3.1.3.5, 3.1.3.91 | G2583_0592 or G2583_4880 | -
5'-nucleotidase (dTMP) | H2O + dTMP -> Phosphate + Thymidine | periplasm | 3.1.3.35, 3.1.3.5, 3.1.3.89 | G2583_0592 or G2583_4880 | -
5'-nucleotidase (dAMP) | H2O + dAMP -> Phosphate + Deoxyadenosine | periplasm | 3.1.3.5, 3.1.3.89 | G2583_0592 or G2583_4880 | -
5'-nucleotidase (AMP) | H2O + AMP -> Adenosine + Phosphate | cytosol | 3.1.3.5 | G2583_3392 | -
Adenosine deaminase | Adenosine + H2O + H+ -> Inosine + Ammonium | cytosol | 3.5.4.4 | G2583_2017 | -
Adenosine kinase | ATP + Adenosine -> ADP + AMP + H+ | cytosol | 2.7.1.20, 2.7.1.74 | G2583_0586 | -
5'-nucleotidase (AMP) | AMP + H2O -> Phosphate + Adenosine | periplasm | 3.1.3.5 | G2583_0592 or G2583_4880 | -
5'-nucleotidase (dGMP) | H2O + dGMP -> Phosphate + Deoxyguanosine | periplasm | 3.1.3.5, 3.1.3.89 | G2583_0592 or G2583_4880 | -
5'-nucleotidase (GMP) | H2O + GMP -> Phosphate + Guanosine | periplasm | 3.1.3.5 | G2583_0592 or G2583_4880 | -
Nucleoside-triphosphatase (ATP) | ATP + H2O -> Phosphate + H+ + ADP | cytosol | 3.6.1.15, 3.6.1.3, 3.6.1.5 | G2583_0813 or G2583_4988 | -
Nucleoside-triphosphatase (GTP) | H2O + GTP -> Phosphate + H+ + GDP | cytosol | 3.6.1.15, 3.6.1.5, 3.6.5.1 | G2583_4988 | -
Nucleoside-triphosphatase (GTP) (periplasm) | H2O + GTP -> Phosphate + GDP + H+ | periplasm | 3.6.1.15, 3.6.1.5, 3.6.5.1 | G2583_1215 | -
Nucleoside triphosphate pyrophosphorylase (gtp) | H2O + GTP -> Diphosphate + H+ + GMP | cytosol | 3.6.1.-, 3.6.1.8, 3.6.1.9 | G2583_0103 or G2583_3433 | -
Nucleoside triphosphate pyrophosphorylase (atp) | ATP + H2O -> Diphosphate + H+ + AMP | cytosol | 3.6.1.8, 3.6.1.9 | G2583_3433 | -
Nucleoside triphosphate tripolyhydrolase | GTP + H2O -> Inorganic triphosphate + Guanosine | cytosol | - | G2583_0164 | -
Ribonucleoside-diphosphate reductase (ADP) | ADP + Reduced thioredoxin -> H2O + dADP + Oxidized thioredoxin | cytosol | 1.17.4.1 | ((G2583_2772 and G2583_2773) and G2583_3165) or ((G2583_2772 and G2583_2773) and G2583_4574) | -
Deoxyadenylate kinase | dAMP + ATP <-> dADP + ADP | cytosol | 2.7.4.11, 2.7.4.13, 2.7.4.3 | G2583_0586 | -
Nucleoside-diphosphate kinase (ATP:dADP) | ATP + dADP <-> dATP + ADP | cytosol | 2.7.4.6 | G2583_0586 or G2583_3043 | -
DATP amine hydrolysis (spontaneous) | H2O + dATP + H+ -> dITP + Ammonium | cytosol | - | none (spontaneous) | -
Nucleoside-triphosphatase (dITP) | H2O + dITP -> Phosphate + H+ + dIDP | cytosol | - | G2583_5253 | -
Nucleoside triphosphate pyrophosphorylase (ditp) | H2O + dITP -> Diphosphate + dIMP + H+ | cytosol | 3.6.1.-, 3.6.1.66 | G2583_3613 | -
5'-nucleotidase (dIMP) | H2O + dIMP -> Deoxyinosine + Phosphate | cytosol | - | G2583_2828 or G2583_3392 | -
Nucleoside triphosphate pyrophosphorylase (datp) | H2O + dATP -> Diphosphate + H+ + dAMP | cytosol | 3.6.1.19, 3.6.1.9 | G2583_3433 or G2583_2317 | -
5'-nucleotidase (dAMP) | H2O + dAMP -> Deoxyadenosine + Phosphate | cytosol | 3.1.3.5, 3.1.3.89 | G2583_2828 or G2583_3392 | -
Deoxyadenosine deaminase | H2O + Deoxyadenosine + H+ -> Ammonium + Deoxyinosine | cytosol | 3.5.4.4 | G2583_2017 | -
Ribonucleoside-diphosphate reductase (ADP) (glutaredoxin) | glutaredoxin (reduced) + ADP -> dADP + H2O + glutaredoxin (oxidized) | cytosol | - | (G2583_1323 and (G2583_3323 and G2583_3324)) or (G2583_4349 and (G2583_3323 and G2583_3324)) or (G2583_2049 and (G2583_3323 and G2583_3324)) or (G2583_1080 and (G2583_3323 and G2583_3324)) | -
Ribonucleoside-diphosphate reductase (GDP) | Reduced thioredoxin + GDP -> H2O + dGDP + Oxidized thioredoxin | cytosol | 1.17.4.1 | ((G2583_2772 and G2583_2773) and G2583_4574) or ((G2583_2772 and G2583_2773) and G2583_3165) | -
Deoxyguanylate kinase (dGMP:ATP) | ATP + dGMP <-> dGDP + ADP | cytosol | 2.7.4.12, 2.7.4.13, 2.7.4.8 | G2583_4384 | -
Nucleoside-diphosphate kinase (ATP:dGDP) | ATP + dGDP <-> ADP + dGTP | cytosol | 2.7.4.6 | G2583_0586 or G2583_3043 | -
Nucleoside triphosphate pyrophosphorylase (dgtp) | H2O + dGTP -> Diphosphate + dGMP + H+ | cytosol | 3.6.1.-, 3.6.1.19, 3.6.1.9 | G2583_0103 or G2583_3433 | -
5'-nucleotidase (dGMP) | H2O + dGMP -> Phosphate + Deoxyguanosine | cytosol | 3.1.3.5, 3.1.3.89 | G2583_2828 or G2583_3392 | -
Nucleoside triphosphate tripolyhydrolase | H2O + dGTP -> Inorganic triphosphate + Deoxyguanosine | cytosol | 3.1.5.1 | G2583_0164 | -
Ribonucleoside-diphosphate reductase (GDP) (glutaredoxin) | glutaredoxin (reduced) + GDP -> H2O + dGDP + glutaredoxin (oxidized) | cytosol | - | (G2583_1080 and (G2583_3323 and G2583_3324)) or (G2583_4349 and (G2583_3323 and G2583_3324)) or (G2583_1323 and (G2583_3323 and G2583_3324)) or (G2583_2049 and (G2583_3323 and G2583_3324)) | -
Ribonucleoside-diphosphate reductase (UDP) | Reduced thioredoxin + UDP -> H2O + dUDP + Oxidized thioredoxin | cytosol | 1.17.4.1 | ((G2583_2772 and G2583_2773) and G2583_4574) or ((G2583_2772 and G2583_2773) and G2583_3165) | -
Ribonucleoside-diphosphate reductase (UDP) (glutaredoxin) | glutaredoxin (reduced) + UDP -> H2O + dUDP + glutaredoxin (oxidized) | cytosol | - | (G2583_1080 and (G2583_3323 and G2583_3324)) or (G2583_1323 and (G2583_3323 and G2583_3324)) or (G2583_4349 and (G2583_3323 and G2583_3324)) or (G2583_2049 and (G2583_3323 and G2583_3324)) | -
Ribonucleoside-triphosphate reductase (ATP) (flavodoxin) | ATP + 2 H+ + 2 Flavodoxin reduced -> H2O + dATP + 2 flavodoxin semi oxidized | cytosol | - | (G2583_0845 and G2583_4729 and G2583_5067 and G2583_5066) or (G2583_3548 and G2583_4729 and G2583_5067 and G2583_5066) or (G2583_0845 and G2583_5067) or (G2583_3548 and G2583_5067) | -
Ribonucleoside-triphosphate reductase (GTP) (flavodoxin) | GTP + 2 H+ + 2 Flavodoxin reduced -> H2O + dGTP + 2 flavodoxin semi oxidized | cytosol | - | (G2583_0845 and G2583_4729 and G2583_5067 and G2583_5066) or (G2583_3548 and G2583_4729 and G2583_5067 and G2583_5066) or (G2583_0845 and G2583_5067) or (G2583_3548 and G2583_5067) | -

Genes: G2583_5043, G2583_1242, G2583_2017, G2583_4456, G2583_0586, G2583_4602, G2583_4093, G2583_3760, G2583_0581, G2583_2491, G2583_0053, G2583_3543, G2583_0448, G2583_2686, G2583_2591, G2583_1145, G2583_2590, G2583_4384, G2583_1358, G2583_2690, G2583_2689, G2583_1512, G2583_5242, G2583_5244, G2583_4376, G2583_2791, G2583_0589, G2583_3537, G2583_0274, G2583_0129, G2583_3520, G2583_3521, G2583_3522, G2583_0031, G2583_1241, G2583_1906, G2583_3043, G2583_0802, G2583_2828, G2583_3392, G2583_5175, G2583_0592, G2583_4880, G2583_0813, G2583_4988, G2583_5253, G2583_1215, G2583_0103, G2583_3433, G2583_3613, G2583_2205, G2583_2317, G2583_0164, G2583_1852, G2583_1243, G2583_4631, G2583_1245, G2583_1240, G2583_2772, G2583_2773, G2583_3165, G2583_4574, G2583_1323, G2583_3323, G2583_3324, G2583_4349, G2583_2049, G2583_1080, G2583_0845, G2583_4729, G2583_5067, G2583_5066, G2583_3548, G2583_3481, G2583_0174, G2583_3021, G2583_1244, xapA